One subsystem of Gut microbiome atlas model msp_0019, a genome-scale metabolic model of Bacteroides faecis (metagenomic species pangenome msp_0019): 4 reactions.
The model file names no subsystems; reactions are grouped by the subsystem or pathway that their identifiers have in BiGG, VMH, KEGG or MetaCyc, so a group may be only a fragment of its pathway.

reaction | equation | compartment | EC | gene rule | PMID
4-Hydroxybenzoate carboxy-lyase | H+ + 4-Hydroxybenzoate → CO2 + Phenol | cytosol | 4.1.1.61 | - | -
4-Nitrophenyl phosphate phosphohydrolase | H2O + 4-Nitrophenyl phosphate → Phosphate + H+ + PNP | cytosol | 3.1.3.1, 3.1.3.2, 3.1.3.41 | - | -
NADPH:p-benzoquinone oxidoreductase | NADPH + H+ + Chinone → NADP + Quinol | cytosol | 1.6.5.6, 1.6.5.2 | - | -
Nitrile aminohydrolase | 2 H2O + Cyanobenzene ⇌ NH3 + Benzoate | cytosol | 3.5.5.1 | - | -

Subsystem: Aminobenzoate degradation